A KEGG organism pathway
Organism: Dehalococcoides mccartyi CG1 (Prokaryotes > Bacteria > Chloroflexota > Dehalococcoides)
Derived from the reference map by orthology, which does not show that the pathway is active here.

Genes
secY (X792_02390): preprotein translocase subunit SecY [K03076]
X792_04545: preprotein translocase subunit SecE [K03073]
X792_07800: preprotein translocase subunit SecG [K03075]
X792_01605: preprotein translocase subunit SecD [K03072]
X792_01600: preprotein translocase subunit SecF [K03074]
X792_06480: preprotein translocase subunit YajC [K03210]
X792_04780: membrane protein [K03217]
X792_02090: preprotein translocase subunit SecA [K03070; EC 7.4.2.8]
X792_08010: preprotein translocase subunit TatA [K03116]
X792_08015: primosome subunit DnaD [K03116]
X792_08020: preprotein translocase subunit TatA [K03116]
X792_08005: preprotein translocase subunit TatC [K03118]
X792_05465: signal peptidase [K03100; EC 3.4.21.89]
X792_06435: peptidase A8 [K03101; EC 3.4.23.36]

Name of this pathway: Protein export - Dehalococcoides mccartyi CG1
KEGG pathway dmx03060
Class: Genetic Information Processing > Folding, sorting and degradation

The protein export is the active transport of proteins from the cytoplasm to the exterior of the cell, or to the periplasmic compartment in Gram-negative bacteria. The sec dependent pathway is the general protein export system that transports newly synthesized proteins into or across the cell membrane. The translocation channel is formed from a conserved trimeric membrane protein complex, called the Sec61/SecY complex. The twin-arginine translocation (Tat) pathway is another protein transport system that transports folded proteins in bacteria, archaea, and chloroplasts. Many Tat systems comprise three functionally different membrane proteins, TatA, TatB, and TatC, but TatA and TatE seem to have overlapping functions, with TatA having by far the more important role.
